One subsystem of 939 (emmaatlls/git_repository_emma), a genome-scale metabolic model of an organism or community that the file does not name: 4 reactions and 2 genes.
The model file names no subsystems; reactions are grouped by the subsystem or pathway that their identifiers have in BiGG, VMH, KEGG or MetaCyc, so a group may be only a fragment of its pathway.

reaction | equation | compartment | EC | gene rule | PMID
Dihydropyrimidinase (5,6-dihydrouracil) | 5,6-dihydrouracil + H2O -> N-Carbamoyl-beta-alanine + H+ | cytosol | 3.5.2.2 | GFFONJ_00853 | -
B-ureidopropionase | N-Carbamoyl-beta-alanine + H2O + 2 H+ -> Beta-Alanine + CO2 + Ammonium | cytosol | 3.5.1.6 | GFFONJ_00851 | -
Dihydropyrimidinase (dihydrothymine) | 5,6-Dihydrothymine + H2O -> 3-Ureidoisobutyrate + H+ | cytosol | 3.5.2.2 | GFFONJ_00853 | -
Dihydrothymin dehydrogenase (NADP) | 5,6-Dihydrothymine + NADP+ <-> H+ + NADPH + Thymine | cytosol | 1.3.1.2 | - | -

Subsystem: Pyrimidine catabolism